Glycerophospholipid metabolism in Companilactobacillus crustorum
Subsystem of Lactobacillus crustorum JCM 15951 (Tjmoutinho/Lactobacillus), a genome-scale metabolic model of Companilactobacillus crustorum. It holds 8 reactions and 6 genes.
The model file names no subsystems; reactions are grouped by the subsystem or pathway that their identifiers have in BiGG, VMH, KEGG or MetaCyc, so a group may be only a fragment of its pathway.

- H2O + Glycerophosphocholine → H+ + Glycerol-3-phosphate + Choline in the cytosol. sn-Glycero-3-phosphocholine glycerophosphohydrolase (EC 3.1.4.2, 3.1.4.46), encoded by 1423737_._3_._peg_._497.
- O2 + Glycerol-3-phosphate → H2O2 + Glycerone-phosphate in the cytosol. sn-Glycerol-3-phosphate:oxygen 2-oxidoreductase (EC 1.1.3.21), encoded by 1423737_._3_._peg_._359.
- FAD + H+ + Glycerol-3-phosphate ⇌ Glycerone-phosphate + FADH2 in the cytosol. sn-Glycerol-3-phosphate:(acceptor) 2-oxidoreductase (EC 1.1.5.3, 1.1.99.5), encoded by 1423737_._3_._peg_._586.
- H2O + Glycerophosphoethanolamine ⇌ H+ + Glycerol-3-phosphate + Aminoethanol in the cytosol. sn-Glycero-3-phosphoethanolamine glycerophosphohydrolase (EC 3.1.4.2, 3.1.4.46), encoded by 1423737_._3_._peg_._497.
- CTP + Glycerol-3-phosphate → PPi + CDPglycerol in the cytosol. CTP:sn-glycerol-3-phosphate cytidylyltransferase (EC 2.7.7.39), no gene assigned.
- Aminoethanol ⇌ NH3 + Acetaldehyde in the cytosol. ethanolamine ammonia-lyase (acetaldehyde-forming) (EC 4.3.1.7), encoded by 1423737_._3_._peg_._548.
- ATP + Choline ⇌ ADP + H+ + Phosphocholine in the cytosol. ATP:choline phosphotransferase (EC 2.7.1.32), encoded by 1423737_._3_._peg_._1703.
- CTP + Phosphoethanolamine ⇌ PPi + CDPethanolamine in the cytosol. CTP:ethanolamine-phosphate cytidylyltransferase (EC 2.7.7.14), encoded by 1423737_._3_._peg_._992.

Genes: 1423737_._3_._peg_._548, 1423737_._3_._peg_._359, 1423737_._3_._peg_._497, 1423737_._3_._peg_._992, 1423737_._3_._peg_._1703, 1423737_._3_._peg_._586